One subsystem of AGORA2 Acinetobacter baumannii AB 515 8, a genome-scale metabolic model of Acinetobacter baumannii AB 515 8, version 2.01: 24 reactions and 21 genes.

- chorismate + L-glutamine → 4-amino-4-deoxychorismate + L-glutamate in the cytosol. 4-amino-4-deoxychorismate synthase (EC 2.6.1.85), encoded by 1221265.3.2917_21.peg or 1221265.3.313_22.peg. MetaNetX MNXR30623.
- 4-amino-4-deoxychorismate → 4-Aminobenzoate + H+ + Pyruvate in the cytosol. 4-aminobenzoate synthase (EC 4.1.3.38), encoded by 1221265.3.2118.peg. MetaNetX MNXR467.
- 2-Amino-4-hydroxy-6-hydroxymethyl-7,8-dihydropteridine + 4-Aminobenzoate → Dihydropteroate + H2O in the cytosol. dihydropteroate synthase (EC 2.5.1.15), encoded by B761_RS0102920. MetaNetX MNXR1587.
- ATP + Dihydropteroate + L-glutamate → ADP + 7,8-Dihydrofolate + H+ + phosphate in the cytosol. dihydrofolate synthase (EC 6.3.2.12), encoded by 1221265.3.1788_11_19.peg. MetaNetX MNXR32670.
- 7,8-Dihydrofolate + NADP+ ⇌ Folate + NADPH in the cytosol. dihydrofolate reductase (EC 1.5.1.3), encoded by B761_RS0110410. MetaNetX MNXR2269.
- 7,8-Dihydrofolate + H+ + NADPH ⇌ NADP+ + 5,6,7,8-Tetrahydrofolate in the cytosol. Dihydrofolate Reductase (EC 1.5.1.3), encoded by 1221265.3.1936_12.peg or 1221265.3.3216_12.peg. Rhea 15012; KEGG R00939; MetaNetX MNXR97401.
- ATP + L-glutamate + 5,6,7,8-Tetrahydrofolate → ADP + H+ + phosphate + Tetrahydrofolyl-[Glu](2) in the cytosol. TetrahydrofolateL-glutamate gamma-ligase (ADP-forming) (EC 6.3.2.17), encoded by 1221265.3.1788_11_19.peg. MetaNetX MNXR82872.
- 2-Amino-4-hydroxy-6-hydroxymethyl-7,8-dihydropteridine diphosphate + 4-Aminobenzoate → Dihydropteroate + Diphosphate in the cytosol. dihydropteroate synthase (EC 2.5.1.15), encoded by 1221265.3.548.peg. MetaNetX MNXR69004.
- 10-Formyltetrahydrofolate + ATP + 4 L-glutamate → 10-formyltetrahydrofolate-[Glu](5) + ADP + 3 H2O + H+ + phosphate in the cytosol. Folylpolyglutamate Synthetase (10Fthf) (EC 6.3.2.17), encoded by B761_RS0109670 and B761_RS0109670. MetaNetX MNXR81305.
- 7,8-dihydroneopterin 3-triphosphate(4-) + 3 H2O → Dihydroneopterin + 2 H+ + 3 phosphate in the cytosol. alkaline phosphatase (Dihydroneopterin) (EC 3.1.3.1), encoded by B761_RS0110375. MetaNetX MNXR603.
- Dihydroneopterin → 2-Amino-4-hydroxy-6-hydroxymethyl-7,8-dihydropteridine + glycolaldehyde in the cytosol. dihydroneopterin aldolase (EC 4.1.2.25), encoded by 1221265.3.1703_7.peg. MetaNetX MNXR1567.
- 2-Amino-4-hydroxy-6-hydroxymethyl-7,8-dihydropteridine + ATP → 2-Amino-4-hydroxy-6-hydroxymethyl-7,8-dihydropteridine diphosphate + AMP + H+ in the cytosol. 2-amino-4-hydroxy-6-hydroxymethyldihydropteridine diphosphokinase (EC 2.7.6.3), encoded by 1221265.3.1704.peg or 1221265.3.2846.peg. MetaNetX MNXR55638.
- meso-2,6-Diaminoheptanedioate + H2O + NADP+ ⇌ H+ + L-2-Amino-6-oxopimelate + NADPH + Ammonium in the cytosol. Meso-diaminopimelate D-dehydrogenase (EC 1.4.1.16), encoded by 1221265.3.2189.peg. MetaNetX MNXR93769.
- 7,8-dihydroneopterin 3-triphosphate(4-) + H2O → Dihydroneopterin monophosphate + H+ + Diphosphate in the cytosol. Dihydroneopterin triphosphate pyrophosphatase (EC 3.6.1.-), no gene assigned. MetaNetX MNXR1717.
- Dihydroneopterin monophosphate + H2O → Dihydroneopterin + phosphate in the cytosol. Dihydroneopterin monophosphate dephosphorylase (EC 3.6.1.-), no gene assigned. MetaNetX MNXR1716.
- 5-formyltetrahydrofolate(2-) + ATP → ADP + 5,10-Methenyltetrahydrofolate + phosphate in the cytosol. 5-Formethyltetrahydrofolate Cyclo-Ligase (EC 6.3.3.2), encoded by B761_RS0104970. Rhea 10491; KEGG R02301; MetaNetX MNXR99668.
- H2O + 5,10-Methenyltetrahydrofolate ⇌ 10-Formyltetrahydrofolate + H+ in the cytosol. Methenyltetrahydrofolate Cyclohydrolase (EC 3.5.4.9), encoded by B761_RS0114775 and B761_RS0114775. Rhea 23703; KEGG R01655; MetaNetX MNXR101748.
- 10-Formyltetrahydrofolate + H2O → Formate + H+ + 5,6,7,8-Tetrahydrofolate in the cytosol. formyltetrahydrofolate deformylase (EC 3.5.1.10), encoded by B761_RS0110440. MetaNetX MNXR2317.
- 5,10-Methylenetetrahydrofolate + NADP+ ⇌ 5,10-Methenyltetrahydrofolate + NADPH in the cytosol. Methylenetetrahydrofolate Dehydrogenase (NADP) (EC 1.5.1.5), encoded by B761_RS0114775 and B761_RS0114775. Rhea 22815; KEGG R01220; MetaNetX MNXR101749.
- 5-Methyltetrahydrofolate + NADP+ ⇌ 2 H+ + 5,10-Methylenetetrahydrofolate + NADPH in the cytosol. methylenetetrahydrofolate reductase NADPH2 (EC 1.5.1.20), encoded by B761_RS0115525 or B761_RS0101140. MetaNetX MNXR3645.
- GTP + H2O → Formamidopyrimidine nucleoside triphosphate in the cytosol. GTP 7, 8-8, 9-Dihydrolase (EC 3.5.4.16), encoded by B761_RS0114865. MetaNetX MNXR2834.
- Formamidopyrimidine nucleoside triphosphate + H2O → 2,5-Diaminopyrimidine nucleoside triphosphate + Formate + H+ in the cytosol. Formamidopyrimidine Nucleoside Triphosphate 7, 8-8, 9-Dihydrolase (EC 3.5.4.16), encoded by B761_RS0114865. MetaNetX MNXR85297.
- 2,5-Diaminopyrimidine nucleoside triphosphate → 2,5-Diamino-6-(5-triphosphoryl-3,4-trihydroxy-2-oxopentyl)- amino-4-oxopyrimidine in the cytosol. GTP 7, 8-8, 9-Dihydrolase (EC 3.5.4.16), encoded by B761_RS0114865. MetaNetX MNXR74388.
- 7,8-dihydroneopterin 3-triphosphate(4-) + H2O → 2,5-Diamino-6-(5-triphosphoryl-3,4-trihydroxy-2-oxopentyl)- amino-4-oxopyrimidine in the cytosol. 2-Amino-4-Hydroxy-6- (Erythro-1, 2, 3-Trihydroxypropyl) Dihydropteridine Triphosphate 7, 8-8, 9-Dihydrolase (EC 3.5.4.16), encoded by B761_RS0114865. MetaNetX MNXR74304.

Subsystem: Folate metabolism